Styrene degradation - Escherichia coli P12b
KEGG pathway elp00643
Organism: Escherichia coli P12b (Prokaryotes > Bacteria > Enterobacteria > Escherichia)
Genes are placed on KEGG's reference pathway by orthology. The organism may not use every step.
Class: Metabolism > Xenobiotics biodegradation and metabolism

Reactions
Lactoyl-CoA => (S)-Lactate. Lactoyl-CoA + Acetate <=> (S)-Lactate + Acetyl-CoA (R05508, EC 2.8.3.1). Catalysed by propionate CoA-transferase: P12B_c4307.
Phenylacetaldehyde => Phenylacetic acid. Phenylacetaldehyde + NAD+ + H2O <=> Phenylacetic acid + NADH + H+ (R02536, EC 1.2.1.39). Catalysed by phenylacetaldehyde dehydrogenase: feaB (P12B_c1741).
